Phenylalanine, tyrosine and tryptophan biosynthesis in Alteromonas macleodii (strain English Channel 673)
Subsystem of Path2Models BMID000000142531, a genome-scale metabolic model of Alteromonas macleodii (strain English Channel 673). It holds 31 reactions and 21 genes.
The model assigns no subsystems; reactions are grouped by the KEGG pathway of their KEGG reaction, so a group may be only a fragment of its pathway. Arrows are two-way because the pipeline did not curate directions.

1. L-serine hydro-lyase [adding 1-C-(indol-3-yl)glycerol 3-phosphate; L-tryptophan and glyceraldehyde-3-phosphate-forming], EC 4.2.1.20
   H2O + D-glyceraldehyde 3-phosphate + L-tryptophan zwitterion <=> L-serine + (1S,2R)-1-C-(indol-3-yl)glycerol 3-phosphate(2-)  (intracellular)
   Genes: AMEC673_06520 or AMEC673_06525

2. (1S,2R)-1-C-(indol-3-yl)glycerol 3-phosphate D-glyceraldehyde-3-phosphate-lyase, EC 4.1.2.8, 4.2.1.20
   indole + D-glyceraldehyde 3-phosphate <=> (1S,2R)-1-C-(indol-3-yl)glycerol 3-phosphate(2-)  (intracellular)
   Genes: AMEC673_06520

3. 1-(2-Carboxyphenylamino)-1-deoxy-D-ribulose-5-phosphate carboxy-lyase(cyclizing), EC 4.1.1.48
   H(+) + 1-(2-carboxylatophenylamino)-1-deoxy-D-ribulose 5-phosphate(3-) <=> CO(2) + H2O + (1S,2R)-1-C-(indol-3-yl)glycerol 3-phosphate(2-)  (intracellular)
   Genes: AMEC673_06530

4. prephenate hydro-lyase (decarboxylating; phenylpyruvate-forming), EC 1.3.1.12, 4.2.1.51, 4.2.1.91
   H(+) + prephenate <=> CO(2) + H2O + keto-phenylpyruvate  (intracellular)
   Genes: AMEC673_06040

5. L-arogenate hydro-lyase (decarboxylating; L-phenylalanine-forming), EC 4.2.1.51, 4.2.1.91
   H(+) + L-arogenate(1-) <=> CO(2) + H2O + L-phenylalanine  (intracellular)
   Genes: AMEC673_06040

6. Prephenate:NAD+ oxidoreductase(decarboxylating), EC 1.3.1.12, 1.3.1.43, 1.3.1.52
   prephenate + NAD(+) <=> NADH(2-) + CO(2) + 3-(4-hydroxyphenyl)pyruvate  (intracellular)
   Genes: AMEC673_06010

7. L-tyrosine:2-oxoglutarate aminotransferase, EC 2.6.1.1, 2.6.1.5, 2.6.1.57, 2.6.1.9
   2-oxoglutarate + L-tyrosine zwitterion <=> 3-(4-hydroxyphenyl)pyruvate + L-glutamate  (intracellular)
   Genes: AMEC673_11200 or AMEC673_12420 or AMEC673_16030

8. Prephenate:NADP+ oxidoreductase(decarboxylating), EC 1.3.1.13, 1.3.1.43
   CO(2) + 3-(4-hydroxyphenyl)pyruvate + NADPH <=> NADP(+) + prephenate  (intracellular)
   Genes: AMEC673_06010

9. Shikimate:NADP+ 3-oxidoreductase, EC 1.1.1.25, 1.1.1.282
   H(+) + NADPH + 3-Dehydroshikimate <=> NADP(+) + shikimate  (intracellular)
   Genes: AMEC673_00155

10. ATP:shikimate 3-phosphotransferase, EC 2.7.1.71
   H(+) + 3-phosphoshikimate + ADP <=> ATP + shikimate  (intracellular)
   Genes: AMEC673_01770

11. Shikimate:pyrroloquinoline-quinone 3-oxidoreductase, EC 1.1.5.8, 1.1.99.25
   3-Dehydroshikimate + pyrroloquinoline quinol(3-) <=> pyrroloquinoline quinone + shikimate  (intracellular)
   Genes: AMEC673_00155

12. shikimate:NAD+ 3-oxidoreductase, EC 1.1.1.-, 1.1.1.25, 1.1.1.282
   H(+) + NADH(2-) + 3-Dehydroshikimate <=> shikimate + NAD(+)  (intracellular)
   Genes: AMEC673_00155

13. L-phenylalanine:NAD+ oxidoreductase (deaminating), EC 1.4.1.20, 1.4.1.9
   H2O + NAD(+) + L-phenylalanine <=> H(+) + NADH(2-) + NH4(+) + keto-phenylpyruvate  (intracellular)
   Genes: AMEC673_11200 or AMEC673_12420 or AMEC673_16030

14. chorismate pyruvate-lyase (amino-accepting; anthranilate-forming), EC 4.1.3.27
   H(+) + anthranilate + H2O + pyruvate <=> NH4(+) + chorismate(2-)  (intracellular)
   Genes: AMEC673_06540 or AMEC673_06545

15. 5-O-(1-Carboxyvinyl)-3-phosphoshikimate phosphate-lyase (chorismate-forming), EC 4.2.3.5
   chorismate(2-) + phosphate <=> 5-O-(1-carboxylatovinyl)-3-phosphonatoshikimate  (intracellular)
   Genes: AMEC673_05600

16. Phosphoenolpyruvate:3-phosphoshikimate 5-O-(1-carboxyvinyl)-transferase, EC 2.5.1.19
   3-phosphoshikimate + phosphoenolpyruvate <=> 5-O-(1-carboxylatovinyl)-3-phosphonatoshikimate + phosphate  (intracellular)
   Genes: AMEC673_10420

17. Chorismate pyruvate-lyase (amino-accepting), EC 4.1.3.27
   H(+) + anthranilate + pyruvate + L-glutamate <=> chorismate(2-) + L-glutamine zwitterion  (intracellular)
   Genes: AMEC673_06540 or AMEC673_06545

18. Chorismate pyruvatemutase, EC 5.4.99.5
   chorismate(2-) <=> prephenate  (intracellular)
   Genes: AMEC673_06010 or AMEC673_06040

19. L-Phenylalanine:oxygen oxidoreductase (deaminating), EC 1.4.3.2
   H2O + dioxygen + L-phenylalanine <=> NH4(+) + keto-phenylpyruvate + hydrogen peroxide  (intracellular)
   Genes: AMEC673_11200 or AMEC673_12420 or AMEC673_16030

20. L-Tyrosine:oxygen oxidoreductase (deaminating), EC 1.4.3.2
   H(+) + H2O + dioxygen + L-tyrosine zwitterion <=> H(+) + NH4(+) + 3-(4-hydroxyphenyl)pyruvate + hydrogen peroxide  (intracellular)
   Genes: AMEC673_11200 or AMEC673_12420 or AMEC673_16030

21. L-tyrosine:pyruvate aminotransferase, EC 2.6.1.58
   pyruvate + L-tyrosine zwitterion <=> 3-(4-hydroxyphenyl)pyruvate + L-alanine zwitterion  (intracellular)
   Genes: AMEC673_11200 or AMEC673_12420 or AMEC673_16030

22. L-phenylalanine:pyruvate aminotransferase, EC 2.6.1.58
   pyruvate + L-phenylalanine <=> keto-phenylpyruvate + L-alanine zwitterion  (intracellular)
   Genes: AMEC673_11200 or AMEC673_12420 or AMEC673_16030

23. L-Phenylalanine:2-oxoglutarate aminotransferase, EC 2.6.1.1, 2.6.1.24, 2.6.1.42, 2.6.1.5, 2.6.1.57, 2.6.1.58, 2.6.1.60, 2.6.1.7, 2.6.1.9
   2-oxoglutarate + L-phenylalanine <=> keto-phenylpyruvate + L-glutamate  (intracellular)
   Genes: AMEC673_11200 or AMEC673_12420 or AMEC673_16030

24. L-Phenylalanine,tetrahydrobiopterin:oxygen oxidoreductase (4-hydroxylating), EC 1.14.16.1
   5,6,7,8-tetrahydrobiopterin + dioxygen + L-phenylalanine <=> H2O + D-erythro-7,8-dihydrobiopterin + L-tyrosine zwitterion  (intracellular)
   Genes: AMEC673_05220

25. L-serine hydro-lyase (adding indole; L-tryptophan-forming), EC 4.2.1.122, 4.2.1.20
   H2O + L-tryptophan zwitterion <=> indole + L-serine  (intracellular)
   Genes: AMEC673_06525 or AMEC673_06520

26. Phosphoenolpyruvate:D-erythrose-4-phosphate C-(1-carboxyvinyl)transferase (phosphate hydrolysing, 2-carboxy-2-oxoethyl-forming), EC 2.5.1.54, 4.1.2.15
   H2O + D-erythrose 4-phosphate(2-) + phosphoenolpyruvate <=> 7-phospho-2-dehydro-3-deoxy-D-arabino-heptonate + phosphate  (intracellular)
   Genes: AMEC673_06005 or AMEC673_06380

27. 2-Dehydro-3-deoxy-D-arabino-heptonate 7-phosphate phosphate-lyase (cyclyzing), EC 4.2.3.4, 4.6.1.3
   (-)-3-dehydroquinate + phosphate <=> 7-phospho-2-dehydro-3-deoxy-D-arabino-heptonate  (intracellular)
   Genes: AMEC673_01765

28. N-(5-Phospho-D-ribosyl)anthranilate:pyrophosphate phosphoribosyl-transferase, EC 2.4.2.18
   anthranilate + 5-phosphoribosyl diphosphate <=> diphosphate(3-) + N-(5-phosphonato-beta-D-ribosyl)anthranilate  (intracellular)
   Genes: AMEC673_06535

29. N-(5-Phospho-beta-D-ribosyl)anthranilate ketol-isomerase, EC 5.3.1.24
   N-(5-phosphonato-beta-D-ribosyl)anthranilate <=> 1-(2-carboxylatophenylamino)-1-deoxy-D-ribulose 5-phosphate(3-)  (intracellular)
   Genes: AMEC673_06530

30. 3-Dehydroquinate hydro-lyase, EC 4.2.1.10
   H2O + 3-Dehydroshikimate <=> (-)-3-dehydroquinate  (intracellular)
   Genes: AMEC673_18775

31. 3-dehydroshikimate hydro-lyase, EC 4.2.1.118
   3-Dehydroshikimate <=> H2O + 3,4-dihydroxybenzoate  (intracellular)
   Genes: AMEC673_09975